AGORA2 Bacillus cereus G9241: NAD metabolism
Organism: Bacillus cereus G9241
18 reactions and 27 genes.

1. L-aspartate oxidase (ASPO1), EC 1.4.3.16
   L-aspartate + H2O + O2 -> Hydrogen peroxide + Ammonium + Oxaloacetate  (cytosol)
   Genes: WP_001973686.1 or AQ16_RS18450

2. L-aspartate oxidase (ASPO5), EC 1.4.3.16
   L-aspartate + Fumarate -> H+ + Iminoaspartate + Succinate  (cytosol)

3. quinolinate synthase (QULNS), EC 4.1.99.-
   Dihydroxyacetone phosphate + Iminoaspartate -> 2 H2O + phosphate + quinolinate(2-)  (cytosol)
   Genes: AQ16_RS18460

4. Nicotinate-Nucleotide Diphosphorylase (Carboxylating) (NNDPR), EC 2.4.2.19
   2 H+ + 5-Phospho-alpha-D-ribose 1-diphosphate + quinolinate(2-) -> CO2 + Nicotinate D-ribonucleotide + Diphosphate  (cytosol)
   Genes: AQ16_RS18455 or (WP_000866494.1 or AQ16_RS05005)

5. Nicotinate-Nucleotide Adenylyltransferase (NNATr), EC 2.7.7.1, 2.7.7.18
   ATP + H+ + Nicotinate D-ribonucleotide -> Deamino-NAD+ + Diphosphate  (cytosol)
   Genes: AQ16_RS18975 or AQ16_RS19305 or AQ16_RS18975

6. NAD synthase (nh3) (NADS1), EC 6.3.1.5, 6.3.5.1
   ATP + Deamino-NAD+ + Ammonium -> AMP + H+ + NAD+ + Diphosphate  (cytosol)
   Genes: AQ16_RS03000

7. Nicotinate-nucleotide dimethylbenzimidazole phosphoribosyltransferase (NNDMBRT), EC 2.4.2.21
   5,6-Dimethylbenzimidazole + Nicotinate D-ribonucleotide -> N1-(5-Phospho-alpha-D-ribosyl)-5,6-dimethylbenzimidazole + H+ + Nicotinate  (cytosol)

8. NAPRTase (NAPRT), EC 2.4.2.11
   H+ + Nicotinate + 5-Phospho-alpha-D-ribose 1-diphosphate -> Nicotinate D-ribonucleotide + Diphosphate  (cytosol)
   Genes: AQ16_RS17020 or WP_002194370.1 or WP_000658369.1 or AQ16_RS09980

9. Nicotinate D-Ribonucleotide Phosphohydrolase (NT5C), EC 3.1.3.-, 3.1.3.5
   H2O + Nicotinate D-ribonucleotide -> Nicotinate D-ribonucleoside + phosphate  (cytosol)
   Genes: AQ16_RS20235 or AQ16_RS25115

10. nucleotide phosphatase (NP1_r), EC 2.4.2.1
   H+ + Nicotinate + alpha-D-Ribose 1-phosphate <-> Nicotinate D-ribonucleoside + phosphate  (cytosol)
   Genes: (AQ16_RS15715 or AQ16_RS05520 or AQ16_RS20305) or (WP_000110707.1 or WP_001078446.1)

11. Nicotinamide-D-Ribonucleotide Amidohydrolase (r0527), EC 3.5.1.42
   H2O + NMN <-> Ammonium + Nicotinate D-ribonucleotide  (cytosol)
   Genes: WP_001968867.1 or WP_001977427.1 or AQ16_RS24460 or AQ16_RS25540

12. L-aspartate oxidase (ASPO6), EC 1.4.3.16
   L-aspartate + O2 -> Hydrogen peroxide + H+ + Iminoaspartate  (cytosol)
   Genes: WP_001973686.1 or AQ16_RS18450

13. NAD Kinase (NADK), EC 2.7.1.23
   ATP + NAD+ -> ADP + H+ + NADP+  (cytosol)
   Genes: AQ16_RS06870

14. NAD kinase (dTTP) (NADK2), EC 2.7.1.23
   dTTP + NAD+ -> dTDP + H+ + NADP+  (cytosol)
   Genes: AQ16_RS06870

15. nicotinamide-nucleotide adenylyltransferase (NMNAT), EC 2.7.7.1, 2.7.7.18
   ATP + H+ + NMN -> NAD+ + Diphosphate  (cytosol)
   Genes: AQ16_RS19305 or AQ16_RS18975

16. NMN phosphatase (NMNPH), EC 3.1.3.2
   ADP + H+ + NMN -> ATP + N-Ribosylnicotinamide  (cytosol)
   Genes: AQ16_RS21755

17. Purine-Nucleoside Phosphorylase (PNP), EC 2.4.2.-, 2.4.2.1
   phosphate + N-Ribosylnicotinamide <-> H+ + Nicotinamide + alpha-D-Ribose 1-phosphate  (cytosol)
   Genes: (AQ16_RS20305 or AQ16_RS15715 or AQ16_RS05520) or AQ16_RS20305 or (WP_001078446.1 or WP_000110707.1)

18. nicotinamidase (NNAM), EC 3.5.1.19
   H2O + Nicotinamide -> Nicotinate + Ammonium  (cytosol)
   Genes: AQ16_RS12980